One subsystem of 263.91 (emmamglass/Bacterial_Pathogens_GENRE_Database), a genome-scale metabolic model of Francisella tularensis: 3 reactions and 4 genes.
The model file names no subsystems; reactions are grouped by the subsystem or pathway that their identifiers have in BiGG, VMH, KEGG or MetaCyc, so a group may be only a fragment of its pathway.
Identifiers like xtn:FD63_09840 are KEGG genes, often of other species, which seem to stand in for this genome's matching genes.

- Plasmenylethanolamine + H2O <=> Aminoethanol + 2-Acyl-1-(1-alkenyl)-sn-glycero-3-phosphate + H+ in the cytosol. R07385 (EC 3.1.4.4), encoded by xtn:FD63_09840 or mmai:sS8_2624.
- 2-Acyl-1-alkyl-sn-glycero-3-phosphate + H2O <=> 1-Alkyl-2-acylglycerol + Phosphate in the cytosol. 1-Alkyl-2-acyl-sn-glycero-3-phosphate phosphohydrolase (EC 3.1.3.4), encoded by ftl:FTL_1728.
- H2O + Plasmenylethanolamine <=> 1-Alkenyl-2-acylglycerol + H+ + Phosphoethanolamine in the cytosol. Plasmenylethanolamine ethanolamine phosphohydrolase (EC 3.1.4.3), encoded by fto:X557_00850.

Genes: xtn:FD63_09840, mmai:sS8_2624, ftl:FTL_1728, fto:X557_00850

Subsystem: Ether lipid metabolism